Cardiolipin Biosynthesis CL(a-13:0/i-12:0/a-15:0/i-13:0) (SMP0045300, PW046206)

Organism: Homo sapiens
Category: Disease

Reactions:
1. NADH + Dihydroxyacetone phosphate + Hydrogen Ion => NAD + Glycerol 3-phosphate; catalysed by Glycerol-3-phosphate dehydrogenase [NAD(+)], cytoplasmic (GPD1)
2. Anteisotridecanoyl-CoA + Glycerol 3-phosphate => Coenzyme A + LPA(a-13:0/0:0); catalysed by Glycerol-3-phosphate acyltransferase 1, mitochondrial (GPAM)
3. Isododecanoyl-CoA + LPA(a-13:0/0:0) => Coenzyme A + PA(a-13:0/i-12:0); catalysed by 1-acyl-sn-glycerol-3-phosphate acyltransferase epsilon (AGPAT5)
4. PA(a-13:0/i-12:0) + Cytidine triphosphate => CDP-DG(a-13:0/i-12:0) + Pyrophosphate; catalysed by Phosphatidate cytidylyltransferase 2 (CDS2); EC 2.7.7.41
5. CDP-DG(a-13:0/i-12:0) + Glycerol 3-phosphate => Cytidine monophosphate + PGP(a-13:0/i-12:0); catalysed by CDP-diacylglycerol--glycerol-3-phosphate 3-phosphatidyltransferase, mitochondrial (PGS1); EC 2.7.8.5
6. Water + PGP(a-13:0/i-12:0) => PG(a-13:0/i-12:0) + Phosphate; catalysed by Phosphatidylglycerophosphatase and protein-tyrosine phosphatase 1 (PTPMT1)
7. CDP-DG(a-15:0/i-13:0) + PG(a-13:0/i-12:0) => Cytidine monophosphate + CL(a-13:0/i-12:0/a-15:0/i-13:0); catalysed by Cardiolipin synthase (CRLS1)

Linked pathways:
Glycolysis via Dihydroxyacetone phosphate

Proteins:
Phosphatidate cytidylyltransferase 2 (CDS2, O95674); Cardiolipin synthase (CRLS1, Q9UJA2); CDP-diacylglycerol--glycerol-3-phosphate 3-phosphatidyltransferase, mitochondrial (PGS1, Q32NB8); Glycerol-3-phosphate acyltransferase 1, mitochondrial (GPAM, Q9HCL2); Glycerol-3-phosphate dehydrogenase [NAD(+)], cytoplasmic (GPD1, P21695); Phosphatidylglycerophosphatase and protein-tyrosine phosphatase 1 (PTPMT1, Q8WUK0); 1-acyl-sn-glycerol-3-phosphate acyltransferase epsilon (AGPAT5, Q9NUQ2)

Metabolites:
Anteisotridecanoyl-CoA; CDP-DG(a-13:0/i-12:0); CDP-DG(a-15:0/i-13:0); CL(a-13:0/i-12:0/a-15:0/i-13:0); Coenzyme A; Cytidine monophosphate; Cytidine triphosphate; Dihydroxyacetone phosphate; Glycerol 3-phosphate; Hydrogen Ion; Isododecanoyl-CoA; LPA(a-13:0/0:0); NAD; NADH; PA(a-13:0/i-12:0); PG(a-13:0/i-12:0); PGP(a-13:0/i-12:0); Phosphate; Pyrophosphate; Water

Description:
Cardiolipin (CL) is an important component of the inner mitochondrial membrane where it constitutes about 20% of the total lipid composition. It is essential for the optimal function of numerous enzymes that are involved in mitochondrial energy metabolism. (Wikipedia) Cardiolipin biosynthesis occurs mainly in the mitochondria, but there also exists an alternative synthesis route for CDP-diacylglycerol that takes place in the endoplasmic reticulum. This second route may supplement this pathway. All membrane-localized enzymes are coloured dark green in the image. First, dihydroxyacetone phosphate (or glycerone phosphate) from glycolysis is used by the cytosolic enzyme glycerol-3-phosphate dehydrogenase [NAD(+)] to synthesize sn-glycerol 3-phosphate. Second, the mitochondrial outer membrane enzyme glycerol-3-phosphate acyltransferase esterifies an acyl-group to the sn-1 position of sn-glycerol 3-phosphate to form 1-acyl-sn-glycerol 3-phosphate (lysophosphatidic acid or LPA). Third, the enzyme 1-acyl-sn-glycerol-3-phosphate acyltransferase converts LPA into phosphatidic acid (PA or 1,2-diacyl-sn-glycerol 3-phosphate) by esterifying an acyl-group to the sn-2 position of the glycerol backbone. PA is then transferred to the inner mitochondrial membrane to continue cardiolipin synthesis. Fourth, magnesium-dependent phosphatidate cytidylyltransferase catalyzes the conversion of PA into CDP-diacylglycerol. Fifth, CDP-diacylglycerol--glycerol-3-phosphate 3-phosphatidyltransferase synthesizes phosphatidylglycerophosphate (PGP). Sixth, phosphatidylglycerophosphatase and protein-tyrosine phosphatase dephosphorylates PGP to form phosphatidylglycerol (PG). Last, cardiolipin synthase catalyzes the synthesis of cardiolipin by transferring a phosphatidyl group from a second CDP-diacylglycerol to PG. It requires a divalent metal cation cofactor. Newly synthesized cardiolipins undergo remodeling, a process carried out by the enzyme tafazzin. A mutated tafazzin gene disrupts this post-synthetic remodeling and causes Barth syndrome (BTHS), an X-linked human disease (PMID: 16973164). BTHS patients seem to lack acyl specificity and consequently, many potential cardiolipin species can exist (PMID: 16226238).

References:
PMID 16678169, PMID 21173190, PMID 22409430, PMID 18238778, PMID 16460752, PMID 24549054, PMID 7772607, PMID 14702039, PMID 17974005